De Novo Triacylglycerol Biosynthesis TG(14:0/22:6(4Z,7Z,10Z,13Z,16Z,19Z)/20:5(5Z,8Z,11Z,14Z,17Z)) (SMP0151416, PW153085)

Organism: Bos taurus
Category: Metabolite Pathway / Metabolic
Propagated by homology from SMP0016920

Summary
A triglyceride (TG, triacylglycerol, TAG, or triacylglyceride) is an ester derived from glycerol and three fatty acids. Triglycerides are the main constituents of body fat in humans and other animals, as well as vegetable fat. They are also present in the blood to enable the bidirectional transference of adipose fat and blood glucose from the liver, and are a major component of human skin oils. (Wikipedia) De novo biosynthesis of triglycerides is also known as the phosphatidic acid pathway, and it is mainly associated with the liver and adipose tissue. All membrane-localized enzymes are coloured dark green in the image. First, dihydroxyacetone phosphate (or glycerone phosphate) from glycolysis is used by the cytosolic enzyme glycerol-3-phosphate dehydrogenase [NAD(+)] to synthesize sn-glycerol 3-phosphate. Second, the mitochondrial outer membrane enzyme glycerol-3-phosphate acyltransferase esterifies an acyl-group to the sn-1 position of sn-glycerol 3-phosphate to form 1-acyl-sn-glycerol 3-phosphate (lysophosphatidic acid or LPA). The next three steps are localized to the endoplasmic reticulum membrane. The enzyme 1-acyl-sn-glycerol-3-phosphate acyltransferase converts LPA into phosphatidic acid (1,2-diacyl-sn-glycerol 3-phosphate) by esterifying an acyl-group to the sn-2 position of the glycerol backbone. Next, magnesium-dependent phosphatidate phosphatase catalyzes the conversion of phosphatidic acid into diacylglycerol. Last, the enzyme diacylglycerol O-acyltransferase synthesizes triacylglycerol from diacylglycerol and a fatty acyl-CoA.

Reactions among these elements
1. Dihydroxyacetone phosphate + NADH => Glycerol 3-phosphate + NAD; enzyme: Glycerol-3-phosphate dehydrogenase [NAD(+)], cytoplasmic (GPD1)
2. Tetradecanoyl-CoA  + Glycerol 3-phosphate => Coenzyme A + LysoPA(14:0/0:0); enzyme: Glycerol-3-phosphate acyltransferase (GNPAT), glycerol-3-phosphate acyltransferase
3. LysoPA(14:0/0:0) + Docosahexaenoyl-CoA => Coenzyme A + PA(14:0/22:6(4Z,7Z,10Z,13Z,16Z,19Z)); enzyme: 1-Acyl-sn-glycerol-3-phosphate acyltransferase (AGPAT1)
4. PA(14:0/22:6(4Z,7Z,10Z,13Z,16Z,19Z)) + Water => DG(14:0/22:6(4Z,7Z,10Z,13Z,16Z,19Z)/0:0) + Phosphate; enzyme: Phosphatidate phosphatase
5. DG(14:0/22:6(4Z,7Z,10Z,13Z,16Z,19Z)/0:0) + Eicosapentaenoyl-CoA => TG(14:0/22:6(4Z,7Z,10Z,13Z,16Z,19Z)/20:5(5Z,8Z,11Z,14Z,17Z)) + Coenzyme A; enzyme: Diacylglycerol O-acyltransferase

Proteins
Glycerol-3-phosphate dehydrogenase [NAD(+)], cytoplasmic (GPD1, Q5EA88)

Metabolites
Coenzyme A; DG(14:0/22:6(4Z,7Z,10Z,13Z,16Z,19Z)/0:0); Dihydroxyacetone phosphate; Docosahexaenoyl-CoA; Eicosapentaenoyl-CoA; Glycerol 3-phosphate; Hydrogen Ion; LysoPA(14:0/0:0); NAD; NADH; PA(14:0/22:6(4Z,7Z,10Z,13Z,16Z,19Z)); Phosphate; Tetradecanoyl-CoA ; TG(14:0/22:6(4Z,7Z,10Z,13Z,16Z,19Z)/20:5(5Z,8Z,11Z,14Z,17Z)); Water

References
PMID 16305752, PMID 16276094, PMID 11860120, PMID 19393038, PMID 11827942, PMID 12077321